Pyrimidine catabolism in an organism or community that the file does not name
Subsystem of SRR9206372.asm1 (Gibbons-Lab/2021_microbiome_course_data), a genome-scale metabolic model of an organism or community that the file does not name. It holds 5 reactions and 2 genes.
The model file names no subsystems; reactions are grouped by the subsystem or pathway that their identifiers have in BiGG, VMH, KEGG or MetaCyc, so a group may be only a fragment of its pathway.

1. Dihydropyrimidinase (dihydrothymine) (DHPM2), EC 3.5.2.2
   5,6-Dihydrothymine + H2O → 3-Ureidoisobutyrate + H+  (cytosol)
   Genes: k141_17_178

2. Beta-ureidopropionase (D-3-amino-isobutanoate forming) (BUP2)
   3-Ureidoisobutyrate + H2O + 2 H+ → D-3-Amino-isobutanoate + CO2 + Ammonium  (cytosol)

3. Dihydrouracil dehydrogenase (NADP) (DURAD), EC 1.3.1.2
   5,6-dihydrouracil + NADP+ ⇌ H+ + NADPH + Uracil  (cytosol)
   Genes: k141_17_182

4. Dihydrothymin dehydrogenase (NADP) (DURAD2), EC 1.3.1.2
   5,6-Dihydrothymine + NADP+ ⇌ H+ + NADPH + Thymine  (cytosol)
   Genes: k141_17_182

5. B-ureidopropionase (UPPN), EC 3.5.1.6
   N-Carbamoyl-beta-alanine + H2O + 2 H+ → Beta-Alanine + CO2 + Ammonium  (cytosol)